# Biosynthesis of amino acids - Staphylococcus aureus subsp. aureus SA40 (CA-MRSA)
KEGG pathway saus01230
Organism: Staphylococcus aureus subsp. aureus SA40 (CA-MRSA) (Prokaryotes > Bacteria > Bacilli > Staphylococcus)
Projected from a reference pathway through KEGG orthologs, so not all of it need apply to this organism.
Class: Pathway map

This map presents a modular architecture of the biosynthesis pathways of twenty amino acids, which may be viewed as consisting of the core part and its extensions. The core part is the KEGG module for conversion of three-carbon compounds from glyceraldehyde-3P to pyruvate, together with the pathways around serine and glycine. This KEGG module is the most conserved one in the KEGG MODULE database and is found in almost all the completely sequenced genomes. The extensions are the pathways containing the reaction modules RM001, RM033, RM032, and RM002 for biosynthesis of branched-chain amino acids (left) and basic amino acids (bottom), and the pathways for biosynthesis of histidine and aromatic amino acids (top right). It is interesting to note that the so-called essential amino acids that cannot be synthesized in human and other organisms generally appear in these extensions. Furthermore, the bottom extension of basic amino acids appears to be most divergent containing multiple pathways for lysine biosynthesis and multiple gene sets for arginine biosynthesis.

Valine/isoleucine biosynthesis, pyruvate => valine / 2-oxobutanoate => isoleucine (module M00019, complete in this genome):
1) Pyruvate => (S)-2-Acetolactate. (S)-2-Acetolactate + CO2 <=> 2 Pyruvate (R00226, EC 2.2.1.6). Catalysed by acetolactate synthase I/II/III large subunit: ilvB (SA40_1811), SA40_1961; acetolactate synthase I/III small subunit: SA40_1812.
2) (S)-2-Acetolactate <=> 3-Hydroxy-3-methyl-2-oxobutanoic acid (R05071, EC 1.1.1.86). Catalysed by ketol-acid reductoisomerase: ilvC (SA40_1813).
3) 3-Hydroxy-3-methyl-2-oxobutanoic acid => (R)-2,3-Dihydroxy-3-methylbutanoate. (R)-2,3-Dihydroxy-3-methylbutanoate + NADP+ <=> 3-Hydroxy-3-methyl-2-oxobutanoic acid + NADPH + H+ (R04440, EC 1.1.1.86). Catalysed by ketol-acid reductoisomerase: ilvC.
  Alternative to steps 2-3: (S)-2-Acetolactate => (R)-2,3-Dihydroxy-3-methylbutanoate. (R)-2,3-Dihydroxy-3-methylbutanoate + NADP+ <=> (S)-2-Acetolactate + NADPH + H+ (R04439, EC 1.1.1.86). Catalysed by ketol-acid reductoisomerase: ilvC.
4) (R)-2,3-Dihydroxy-3-methylbutanoate => 3-Methyl-2-oxobutanoic acid. (R)-2,3-Dihydroxy-3-methylbutanoate <=> 3-Methyl-2-oxobutanoic acid + H2O (R04441, EC 4.2.1.9). Catalysed by dihydroxy-acid dehydratase: ilvD (SA40_1810).
5) 3-Methyl-2-oxobutanoic acid <=> L-Valine. L-Valine + 2-Oxoglutarate <=> 3-Methyl-2-oxobutanoic acid + L-Glutamate (R01214, EC 2.6.1.42). Catalysed by branched-chain amino acid aminotransferase: SA40_0494.
6) New starting compound: 2-Oxobutanoate => (S)-2-Aceto-2-hydroxybutanoate. Pyruvate + 2-Oxobutanoate <=> (S)-2-Aceto-2-hydroxybutanoate + CO2 (R08648, EC 2.2.1.6). Catalysed by acetolactate synthase I/II/III large subunit: ilvB, SA40_1961; acetolactate synthase I/III small subunit: SA40_1812.
7) (S)-2-Aceto-2-hydroxybutanoate <=> (R)-3-Hydroxy-3-methyl-2-oxopentanoate (R05069, EC 1.1.1.86). Catalysed by ketol-acid reductoisomerase: ilvC.
8) (R)-3-Hydroxy-3-methyl-2-oxopentanoate => (R)-2,3-Dihydroxy-3-methylpentanoate. (R)-2,3-Dihydroxy-3-methylpentanoate + NADP+ <=> (R)-3-Hydroxy-3-methyl-2-oxopentanoate + NADPH + H+ (R05068, EC 1.1.1.86). Catalysed by ketol-acid reductoisomerase: ilvC.
9) (R)-2,3-Dihydroxy-3-methylpentanoate => (S)-3-Methyl-2-oxopentanoic acid. (R)-2,3-Dihydroxy-3-methylpentanoate <=> (S)-3-Methyl-2-oxopentanoic acid + H2O (R05070, EC 4.2.1.9). Catalysed by dihydroxy-acid dehydratase: ilvD.
10) (S)-3-Methyl-2-oxopentanoic acid <=> L-Isoleucine. L-Isoleucine + 2-Oxoglutarate <=> (S)-3-Methyl-2-oxopentanoic acid + L-Glutamate (R02199, EC 2.6.1.42). Catalysed by branched-chain amino acid aminotransferase: SA40_0494.

Methionine biosynthesis, aspartate => homoserine => methionine (module M00017, complete in this genome):
1) L-Aspartate => 4-Phospho-L-aspartate. ATP + L-Aspartate <=> ADP + 4-Phospho-L-aspartate (R00480, EC 2.7.2.4). Catalysed by aspartate kinase: SA40_1206, lysC (SA40_1268).
2) 4-Phospho-L-aspartate => L-Aspartate 4-semialdehyde. L-Aspartate 4-semialdehyde + Orthophosphate + NADP+ <=> 4-Phospho-L-aspartate + NADPH + H+ (R02291, EC 1.2.1.11). Catalysed by aspartate-semialdehyde dehydrogenase: asd (SA40_1269).
3) L-Aspartate 4-semialdehyde => L-Homoserine. L-Homoserine + NAD+ <=> L-Aspartate 4-semialdehyde + NADH + H+ (R01773, EC 1.1.1.3). Catalysed by homoserine dehydrogenase: SA40_1207. Alternatively: L-Homoserine + NADP+ <=> L-Aspartate 4-semialdehyde + NADPH + H+ (R01775, EC 1.1.1.3). Catalysed by homoserine dehydrogenase: SA40_1207.
4) L-Homoserine => O-Succinyl-L-homoserine. Succinyl-CoA + L-Homoserine <=> CoA + O-Succinyl-L-homoserine (R01777, EC 2.3.1.46). Catalysed by homoserine O-acetyltransferase/O-succinyltransferase: SA40_0013.
5) O-Succinyl-L-homoserine => L-Cystathionine. O-Succinyl-L-homoserine + L-Cysteine <=> L-Cystathionine + Succinate (R03260, EC 2.5.1.48). Catalysed by cystathionine gamma-synthase: SA40_0315.
6) From the product of step 3: L-Homoserine => O-Phospho-L-homoserine. ATP + L-Homoserine <=> ADP + O-Phospho-L-homoserine (R01771, EC 2.7.1.39). Catalysed by homoserine kinase: thrB (SA40_1209).
7) O-Phospho-L-homoserine => L-Cystathionine. Reaction R13363. No gene is listed for this step.
8) L-Cystathionine => L-Homocysteine. L-Cystathionine + H2O <=> L-Homocysteine + Ammonia + Pyruvate (R01286, EC 4.4.1.13). Catalysed by cysteine-S-conjugate beta-lyase: SA40_0314.
9) L-Homocysteine => L-Methionine. 5-Methyltetrahydrofolate + L-Homocysteine <=> Tetrahydrofolate + L-Methionine (R00946, EC 2.1.1.13). Catalysed by methionine synthase / methylenetetrahydrofolate reductase (NADH): SA40_0313. Alternatively: 5-Methyltetrahydropteroyltri-L-glutamate + L-Homocysteine <=> Tetrahydropteroyltri-L-glutamate + L-Methionine (R04405, EC 2.1.1.14). Catalysed by 5-methyltetrahydropteroyltriglutamate--homocysteine methyltransferase: metE (SA40_0312).

Shikimate pathway, phosphoenolpyruvate + erythrose-4P => chorismate (module M00022, complete in this genome):
1) Phosphoenolpyruvate + D-Erythrose 4-phosphate => 2-Dehydro-3-deoxy-D-arabino-heptonate 7-phosphate. Phosphoenolpyruvate + D-Erythrose 4-phosphate + H2O <=> 2-Dehydro-3-deoxy-D-arabino-heptonate 7-phosphate + Orthophosphate (R01826, EC 2.5.1.54). Catalysed by 3-deoxy-7-phosphoheptulonate synthase / chorismate mutase: SA40_1599.
2) 2-Dehydro-3-deoxy-D-arabino-heptonate 7-phosphate => 3-Dehydroquinate. 2-Dehydro-3-deoxy-D-arabino-heptonate 7-phosphate <=> 3-Dehydroquinate + Orthophosphate (R03083, EC 4.2.3.4). Catalysed by 3-dehydroquinate synthase: aroB (SA40_1340).
3) 3-Dehydroquinate => 3-Dehydroshikimate. 3-Dehydroquinate <=> 3-Dehydroshikimate + H2O (R03084, EC 4.2.1.10). Catalysed by 3-dehydroquinate dehydratase I: SA40_0742.
4) 3-Dehydroshikimate => Shikimate. Shikimate + NADP+ <=> 3-Dehydroshikimate + NADPH + H+ (R02413, EC 1.1.1.25). Catalysed by shikimate dehydrogenase: aroE (SA40_1466).
5) Shikimate => Shikimate 3-phosphate. ATP + Shikimate <=> ADP + Shikimate 3-phosphate (R02412, EC 2.7.1.71). Catalysed by shikimate kinase: SA40_1409.
6) Shikimate 3-phosphate => 5-O-(1-Carboxyvinyl)-3-phosphoshikimate. Phosphoenolpyruvate + Shikimate 3-phosphate <=> Orthophosphate + 5-O-(1-Carboxyvinyl)-3-phosphoshikimate (R03460, EC 2.5.1.19). Catalysed by 3-phosphoshikimate 1-carboxyvinyltransferase: aroA (SA40_1339).
7) 5-O-(1-Carboxyvinyl)-3-phosphoshikimate => Chorismate. 5-O-(1-Carboxyvinyl)-3-phosphoshikimate <=> Chorismate + Orthophosphate (R01714, EC 4.2.3.5). Catalysed by chorismate synthase: aroC (SA40_1341).

Glycolysis, core module involving three-carbon compounds (module M00002, complete in this genome):
1) Glycerone phosphate <=> D-Glyceraldehyde 3-phosphate. D-Glyceraldehyde 3-phosphate <=> Glycerone phosphate (R01015, EC 5.3.1.1). Catalysed by triosephosphate isomerase (TIM): tpiA (SA40_0714).
2) D-Glyceraldehyde 3-phosphate <=> 3-Phospho-D-glyceroyl phosphate. D-Glyceraldehyde 3-phosphate + Orthophosphate + NAD+ <=> 3-Phospho-D-glyceroyl phosphate + NADH + H+ (R01061, EC 1.2.1.12, 1.2.1.59). Catalysed by glyceraldehyde 3-phosphate dehydrogenase (phosphorylating): gap1 (SA40_0712); glyceraldehyde-3-phosphate dehydrogenase (NAD(P)+) (phosphorylating): gap2 (SA40_1548). Alternatively: D-Glyceraldehyde 3-phosphate + Orthophosphate + NADP+ <=> 3-Phospho-D-glyceroyl phosphate + NADPH + H+ (R01063, EC 1.2.1.59). Catalysed by glyceraldehyde-3-phosphate dehydrogenase (NAD(P)+) (phosphorylating): gap2.
3) 3-Phospho-D-glyceroyl phosphate <=> 3-Phospho-D-glycerate. ATP + 3-Phospho-D-glycerate <=> ADP + 3-Phospho-D-glyceroyl phosphate (R01512, EC 2.7.2.3). Catalysed by phosphoglycerate kinase: pgk (SA40_0713).
4) 3-Phospho-D-glycerate <=> 2-Phospho-D-glycerate. 2-Phospho-D-glycerate <=> 3-Phospho-D-glycerate (R01518, EC 5.4.2.11, 5.4.2.12). Catalysed by 2,3-bisphosphoglycerate-dependent phosphoglycerate mutase: SA40_0332, SA40_2165; 2,3-bisphosphoglycerate-independent phosphoglycerate mutase: pgm (SA40_0715).
5) 2-Phospho-D-glycerate <=> Phosphoenolpyruvate. 2-Phospho-D-glycerate <=> Phosphoenolpyruvate + H2O (R00658, EC 4.2.1.11). Catalysed by enolase 1/2/3: eno (SA40_0716).
6) Phosphoenolpyruvate => Pyruvate. ATP + Pyruvate <=> ADP + Phosphoenolpyruvate (R00200, EC 2.7.1.40). Catalysed by pyruvate kinase: pyk (SA40_1558).

Tryptophan biosynthesis, chorismate => tryptophan (module M00023, complete in this genome):
1) Chorismate => Anthranilate. Chorismate + Ammonia <=> Anthranilate + Pyruvate + H2O (R00985, EC 4.1.3.27). Catalysed by anthranilate synthase component I: trpE (SA40_1244); anthranilate synthase component II: trpG (SA40_1245). Alternatively: Chorismate + L-Glutamine <=> Anthranilate + Pyruvate + L-Glutamate (R00986, EC 4.1.3.27). Catalysed by anthranilate synthase component I: trpE; anthranilate synthase component II: trpG.
2) Anthranilate => N-(5-Phospho-D-ribosyl)anthranilate. N-(5-Phospho-D-ribosyl)anthranilate + Diphosphate <=> Anthranilate + 5-Phospho-alpha-D-ribose 1-diphosphate (R01073, EC 2.4.2.18). Catalysed by anthranilate phosphoribosyltransferase: trpD (SA40_1246).
3) N-(5-Phospho-D-ribosyl)anthranilate <=> 1-(2-Carboxyphenylamino)-1-deoxy-D-ribulose 5-phosphate (R03509, EC 5.3.1.24). Catalysed by phosphoribosylanthranilate isomerase: trpF (SA40_1248).
4) 1-(2-Carboxyphenylamino)-1-deoxy-D-ribulose 5-phosphate => Indoleglycerol phosphate. 1-(2-Carboxyphenylamino)-1-deoxy-D-ribulose 5-phosphate <=> Indoleglycerol phosphate + CO2 + H2O (R03508, EC 4.1.1.48). Catalysed by indole-3-glycerol phosphate synthase: trpC (SA40_1247).
5) Indoleglycerol phosphate => L-Tryptophan. L-Serine + Indoleglycerol phosphate <=> L-Tryptophan + D-Glyceraldehyde 3-phosphate + H2O (R02722, EC 4.2.1.20). Catalysed by tryptophan synthase alpha chain: trpA (SA40_1250); tryptophan synthase beta chain: trpB (SA40_1249).

Pentose phosphate pathway, non-oxidative phase, fructose-6P => ribose-5P (module M00007, complete in this genome):
1) D-Fructose 6-phosphate + D-Glyceraldehyde 3-phosphate <=> D-Erythrose 4-phosphate + D-Xylulose 5-phosphate (R01067, EC 2.2.1.1). Catalysed by transketolase: SA40_1221.
2) D-Erythrose 4-phosphate + D-Fructose 6-phosphate <=> Sedoheptulose 7-phosphate + D-Glyceraldehyde 3-phosphate. Sedoheptulose 7-phosphate + D-Glyceraldehyde 3-phosphate <=> D-Erythrose 4-phosphate + D-Fructose 6-phosphate (R08575, EC 2.2.1.2). Catalysed by transaldolase: SA40_1641.
3) Sedoheptulose 7-phosphate + D-Glyceraldehyde 3-phosphate <=> D-Ribose 5-phosphate + D-Xylulose 5-phosphate (R01641, EC 2.2.1.1). Catalysed by transketolase: SA40_1221.
4) D-Xylulose 5-phosphate <=> D-Ribulose 5-phosphate. D-Ribulose 5-phosphate <=> D-Xylulose 5-phosphate (R01529, EC 5.1.3.1). Catalysed by ribulose-phosphate 3-epimerase: SA40_1095.
5) D-Ribulose 5-phosphate <=> D-Ribose 5-phosphate. D-Ribose 5-phosphate <=> D-Ribulose 5-phosphate (R01056, EC 5.3.1.6). Catalysed by ribose 5-phosphate isomerase A: SA40_2082.

Formaldehyde assimilation, ribulose monophosphate pathway (module M00345, complete in this genome):
1) D-Ribulose 5-phosphate + Formaldehyde <=> D-arabino-Hex-3-ulose 6-phosphate (R05338, EC 4.1.2.43). Catalysed by 3-hexulose-6-phosphate synthase: SA40_0511.
2) D-arabino-Hex-3-ulose 6-phosphate <=> D-Fructose 6-phosphate (R05339, EC 5.3.1.27). Catalysed by 6-phospho-3-hexuloisomerase: SA40_0512.
3) D-Fructose 6-phosphate <=> D-Fructose 1,6-bisphosphate. ATP + D-Fructose 6-phosphate <=> ADP + D-Fructose 1,6-bisphosphate (R00756, EC 2.7.1.11). Catalysed by 6-phosphofructokinase 1: pfkA (SA40_1559).
4) D-Fructose 1,6-bisphosphate <=> D-Glyceraldehyde 3-phosphate. D-Fructose 1,6-bisphosphate <=> Glycerone phosphate + D-Glyceraldehyde 3-phosphate (R01068, EC 4.1.2.13). Catalysed by fructose-bisphosphate aldolase, class I: fda (SA40_2360); fructose-bisphosphate aldolase, class II: SA40_1884.

Citrate cycle, first carbon oxidation, oxaloacetate => 2-oxoglutarate (module M00010, complete in this genome):
1) Oxaloacetate + Acetyl-CoA => Citrate. Citrate + CoA <=> Acetyl-CoA + H2O + Oxaloacetate (R00351, EC 2.3.3.5). Catalysed by 2-methylcitrate synthase: citZ (SA40_1556).
2) Citrate => Isocitrate. Citrate <=> cis-Aconitate + H2O (R01325, EC 4.2.1.3). Catalysed by aconitate hydratase A / 2-methylisocitrate dehydratase: citB (SA40_1228). Then: Isocitrate <=> cis-Aconitate + H2O (R01900, EC 4.2.1.3). Catalysed by aconitate hydratase A / 2-methylisocitrate dehydratase: citB. Alternatively: Citrate <=> Isocitrate (R01324, EC 4.2.1.3). Catalysed by aconitate hydratase A / 2-methylisocitrate dehydratase: citB.
3) Isocitrate => 2-Oxoglutarate. Isocitrate + NADP+ <=> Oxalosuccinate + NADPH + H+ (R01899, EC 1.1.1.42). Catalysed by isocitrate dehydrogenase: icd (SA40_1555). Then: Oxalosuccinate <=> 2-Oxoglutarate + CO2 (R00268, EC 1.1.1.42). Catalysed by isocitrate dehydrogenase: icd. Alternatively: Isocitrate + NADP+ <=> 2-Oxoglutarate + CO2 + NADPH + H+ (R00267, EC 1.1.1.42). Catalysed by isocitrate dehydrogenase: icd.

Arginine biosynthesis, ornithine => arginine (module M00844, complete in this genome):
1) Carbamoyl phosphate + L-Ornithine => L-Citrulline. Carbamoyl phosphate + L-Ornithine <=> Orthophosphate + L-Citrulline (R01398, EC 2.1.3.3). Catalysed by ornithine carbamoyltransferase: otc (SA40_1038), arcB (SA40_2390).
2) L-Citrulline + L-Aspartate => N-(L-Arginino)succinate. ATP + L-Citrulline + L-Aspartate <=> AMP + Diphosphate + N-(L-Arginino)succinate (R01954, EC 6.3.4.5). Catalysed by argininosuccinate synthase: argG (SA40_0828).
3) N-(L-Arginino)succinate => L-Arginine + Fumarate. N-(L-Arginino)succinate <=> Fumarate + L-Arginine (R01086, EC 4.3.2.1). Catalysed by argininosuccinate lyase: argH (SA40_0827).

Cysteine biosynthesis, serine => cysteine (module M00021, complete in this genome):
1) L-Serine => O-Acetyl-L-serine. L-Serine + Acetyl-CoA <=> O-Acetyl-L-serine + CoA (R00586, EC 2.3.1.30). Catalysed by serine O-acetyltransferase: cysE (SA40_0468).
2) O-Acetyl-L-serine + Hydrogen sulfide => L-Cysteine. O-Acetyl-L-serine + Hydrogen sulfide <=> L-Cysteine + Acetate (R00897, EC 2.5.1.47). Catalysed by cysteine synthase: SA40_0452.

Lysine biosynthesis, acetyl-DAP pathway, aspartate => lysine (module M00525, partly present):
1) L-Aspartate => 4-Phospho-L-aspartate. Reaction R00480 (SA40_1206, lysC), as in step 1 of module M00017.
2) 4-Phospho-L-aspartate => L-Aspartate 4-semialdehyde. Reaction R02291 (asd), as in step 2 of module M00017.
3) L-Aspartate 4-semialdehyde => (2S,4S)-4-Hydroxy-2,3,4,5-tetrahydrodipicolinate. L-Aspartate 4-semialdehyde + Pyruvate <=> (2S,4S)-4-Hydroxy-2,3,4,5-tetrahydrodipicolinate + H2O (R10147, EC 4.3.3.7). Catalysed by 4-hydroxy-tetrahydrodipicolinate synthase: dapA (SA40_1270).
4) (2S,4S)-4-Hydroxy-2,3,4,5-tetrahydrodipicolinate => 2,3,4,5-Tetrahydrodipicolinate. 2,3,4,5-Tetrahydrodipicolinate + NAD+ + H2O <=> (2S,4S)-4-Hydroxy-2,3,4,5-tetrahydrodipicolinate + NADH + H+ (R04198, EC 1.17.1.8). Catalysed by 4-hydroxy-tetrahydrodipicolinate reductase: dapB (SA40_1271). Alternatively: 2,3,4,5-Tetrahydrodipicolinate + NADP+ + H2O <=> (2S,4S)-4-Hydroxy-2,3,4,5-tetrahydrodipicolinate + NADPH + H+ (R04199, EC 1.17.1.8). Catalysed by 4-hydroxy-tetrahydrodipicolinate reductase: dapB.
5) 2,3,4,5-Tetrahydrodipicolinate => N-Acetyl-L-2-amino-6-oxopimelate. 2,3,4,5-Tetrahydrodipicolinate + Acetyl-CoA + H2O <=> N-Acetyl-L-2-amino-6-oxopimelate + CoA (R04364, EC 2.3.1.89). Catalysed by tetrahydrodipicolinate N-acetyltransferase: dapD (SA40_1272).
6) N-Acetyl-L-2-amino-6-oxopimelate => N6-Acetyl-LL-2,6-diaminoheptanedioate. N6-Acetyl-LL-2,6-diaminoheptanedioate + 2-Oxoglutarate <=> N-Acetyl-L-2-amino-6-oxopimelate + L-Glutamate (R04467, EC 2.6.1.-). Catalysed by aminotransferase: SA40_0920.
7) N6-Acetyl-LL-2,6-diaminoheptanedioate => LL-2,6-Diaminoheptanedioate. Reaction R02733. No gene is listed for this step.
8) LL-2,6-Diaminoheptanedioate => meso-2,6-Diaminoheptanedioate. Reaction R02735. No gene is listed for this step.
9) meso-2,6-Diaminoheptanedioate => L-Lysine. meso-2,6-Diaminoheptanedioate <=> L-Lysine + CO2 (R00451, EC 4.1.1.20). Catalysed by diaminopimelate decarboxylase: lysA (SA40_1275).

Histidine biosynthesis, PRPP => histidine (module M00026, partly present):
1) 5-Phospho-alpha-D-ribose 1-diphosphate => 1-(5-Phospho-D-ribosyl)-ATP. 1-(5-Phospho-D-ribosyl)-ATP + Diphosphate <=> ATP + 5-Phospho-alpha-D-ribose 1-diphosphate (R01071, EC 2.4.2.17). Catalysed by ATP phosphoribosyltransferase: hisG (SA40_2437).
2) 1-(5-Phospho-D-ribosyl)-ATP => Phosphoribosyl-AMP. 1-(5-Phospho-D-ribosyl)-ATP + H2O <=> Phosphoribosyl-AMP + Diphosphate (R04035, EC 3.6.1.31). Catalysed by phosphoribosyl-AMP cyclohydrolase / phosphoribosyl-ATP pyrophosphohydrolase: hisIE (SA40_2430).
3) Phosphoribosyl-AMP => 5-(5-Phospho-D-ribosylaminoformimino)-1-(5-phosphoribosyl)-imidazole-4-carboxamide. Phosphoribosyl-AMP + H2O <=> 5-(5-Phospho-D-ribosylaminoformimino)-1-(5-phosphoribosyl)-imidazole-4-carboxamide (R04037, EC 3.5.4.19). Catalysed by phosphoribosyl-AMP cyclohydrolase / phosphoribosyl-ATP pyrophosphohydrolase: hisIE.
4) 5-(5-Phospho-D-ribosylaminoformimino)-1-(5-phosphoribosyl)-imidazole-4-carboxamide <=> N-(5'-Phospho-D-1'-ribulosylformimino)-5-amino-1-(5''-phospho-D-ribosyl)-4-imidazolecarboxamide (R04640, EC 5.3.1.16). Catalysed by phosphoribosylformimino-5-aminoimidazole carboxamide ribotide isomerase: hisA (SA40_2432).
5) N-(5'-Phospho-D-1'-ribulosylformimino)-5-amino-1-(5''-phospho-D-ribosyl)-4-imidazolecarboxamide => D-erythro-1-(Imidazol-4-yl)glycerol 3-phosphate. N-(5'-Phospho-D-1'-ribulosylformimino)-5-amino-1-(5''-phospho-D-ribosyl)-4-imidazolecarboxamide + L-Glutamine <=> D-erythro-1-(Imidazol-4-yl)glycerol 3-phosphate + 1-(5'-Phosphoribosyl)-5-amino-4-imidazolecarboxamide + L-Glutamate (R04558, EC 4.3.2.10). Catalysed by imidazole glycerol-phosphate synthase subunit HisF: hisF (SA40_2431); imidazole glycerol-phosphate synthase subunit HisH: hisH (SA40_2433).
6) D-erythro-1-(Imidazol-4-yl)glycerol 3-phosphate => 3-(Imidazol-4-yl)-2-oxopropyl phosphate. D-erythro-1-(Imidazol-4-yl)glycerol 3-phosphate <=> 3-(Imidazol-4-yl)-2-oxopropyl phosphate + H2O (R03457, EC 4.2.1.19). Catalysed by imidazoleglycerol-phosphate dehydratase: hisB (SA40_2434).
7) 3-(Imidazol-4-yl)-2-oxopropyl phosphate => L-Histidinol phosphate. L-Histidinol phosphate + 2-Oxoglutarate <=> 3-(Imidazol-4-yl)-2-oxopropyl phosphate + L-Glutamate (R03243, EC 2.6.1.9). Catalysed by histidinol-phosphate aminotransferase: SA40_0664, hisC (SA40_2435).
8) L-Histidinol phosphate => L-Histidinol. Reaction R03013. No gene is listed for this step.
9) L-Histidinol => L-Histidinal. L-Histidinol + NAD+ <=> L-Histidinal + NADH + H+ (R03012, EC 1.1.1.23). Catalysed by histidinol dehydrogenase: hisD (SA40_2436).
10) L-Histidinal => L-Histidine. L-Histidinal + H2O + NAD+ <=> L-Histidine + NADH + H+ (R01163, EC 1.1.1.23). Catalysed by histidinol dehydrogenase: hisD.

Cysteine biosynthesis, methionine => cysteine (module M00609, partly present):
1) L-Methionine => S-Adenosyl-L-methionine. Orthophosphate + Diphosphate + S-Adenosyl-L-methionine <=> ATP + L-Methionine + H2O (R00177, EC 2.5.1.6). Catalysed by S-adenosylmethionine synthetase: SA40_1647.
2) S-Adenosyl-L-methionine => S-Adenosyl-L-homocysteine. Reaction R10404. No gene is listed for this step.
3) S-Adenosyl-L-homocysteine => S-Ribosyl-L-homocysteine. S-Adenosyl-L-homocysteine + H2O <=> S-Ribosyl-L-homocysteine + Adenine (R00194, EC 3.2.2.9). Catalysed by adenosylhomocysteine nucleosidase: pfs (SA40_1469).
4) S-Ribosyl-L-homocysteine => L-Homocysteine. S-Ribosyl-L-homocysteine <=> (S)-4,5-Dihydroxypentane-2,3-dione + L-Homocysteine (R01291, EC 4.4.1.21). Catalysed by S-ribosylhomocysteine lyase: luxS (SA40_1893).
5) L-Homocysteine => L-Cystathionine. O-Acetyl-L-serine + L-Homocysteine <=> L-Cystathionine + Acetate (R10305, EC 2.5.1.134). Catalysed by cystathionine beta-synthase (O-acetyl-L-serine): SA40_0398.
6) L-Cystathionine => L-Cysteine. L-Cystathionine + H2O <=> L-Cysteine + Ammonia + 2-Oxobutanoate (R01001, EC 4.4.1.1). Catalysed by cystathionine gamma-lyase / homocysteine desulfhydrase: SA40_0399.

Ornithine biosynthesis, glutamate => ornithine (module M00028, partly present):
1) L-Glutamate => N-Acetyl-L-glutamate. Acetyl-CoA + L-Glutamate <=> CoA + N-Acetyl-L-glutamate (R00259, EC 2.3.1.1). Catalysed by glutamate N-acetyltransferase / amino-acid N-acetyltransferase: argJ (SA40_0147).
2) N-Acetyl-L-glutamate => N-Acetyl-L-glutamate 5-phosphate. ATP + N-Acetyl-L-glutamate <=> ADP + N-Acetyl-L-glutamate 5-phosphate (R02649, EC 2.7.2.8). Catalysed by acetylglutamate kinase: SA40_0146.
3) N-Acetyl-L-glutamate 5-phosphate => N-Acetyl-L-glutamate 5-semialdehyde. N-Acetyl-L-glutamate 5-semialdehyde + Orthophosphate + NADP+ <=> N-Acetyl-L-glutamate 5-phosphate + NADPH + H+ (R03443, EC 1.2.1.38). Catalysed by N-acetyl-gamma-glutamyl-phosphate reductase: argC (SA40_0148).
4) N-Acetyl-L-glutamate 5-semialdehyde => N-Acetylornithine. Reaction R02283. No gene is listed for this step.
5) N-Acetylornithine => L-Ornithine. N-Acetylornithine + L-Glutamate <=> L-Ornithine + N-Acetyl-L-glutamate (R02282, EC 2.3.1.35). Catalysed by glutamate N-acetyltransferase / amino-acid N-acetyltransferase: argJ.

Phenylalanine biosynthesis, chorismate => phenylpyruvate => phenylalanine (module M00024, partly present):
1) Chorismate <=> Prephenate (R01715, EC 5.4.99.5). Catalysed by chorismate mutase: SA40_1512; 3-deoxy-7-phosphoheptulonate synthase / chorismate mutase: SA40_1599.
2) Prephenate => Phenylpyruvate. Prephenate <=> Phenylpyruvate + H2O + CO2 (R01373, EC 4.2.1.51). Catalysed by prephenate dehydratase: SA40_1756.
3) Phenylpyruvate => L-Phenylalanine. L-Phenylalanine + 2-Oxoglutarate <=> Phenylpyruvate + L-Glutamate (R00694, EC 2.6.1.9). Catalysed by histidinol-phosphate aminotransferase: SA40_0664, hisC.

Tyrosine biosynthesis, chorismate => HPP => tyrosine (module M00025, partly present):
1) Chorismate => Prephenate. Reaction R01715 (SA40_1512, SA40_1599), as in step 1 of module M00024.
2) Prephenate => 3-(4-Hydroxyphenyl)pyruvate. Prephenate + NAD+ <=> 3-(4-Hydroxyphenyl)pyruvate + CO2 + NADH + H+ (R01728, EC 1.3.1.12). Catalysed by prephenate dehydrogenase: SA40_1242.
3) 3-(4-Hydroxyphenyl)pyruvate => L-Tyrosine. L-Tyrosine + 2-Oxoglutarate <=> 3-(4-Hydroxyphenyl)pyruvate + L-Glutamate (R00734, EC 2.6.1.9). Catalysed by histidinol-phosphate aminotransferase: SA40_0664, hisC.

Isoleucine biosynthesis, pyruvate => 2-oxobutanoate (module M00535, partly present):
1) Pyruvate => (R)-2-Methylmalate. Reaction R07399. No gene is listed for this step.
2) (R)-2-Methylmalate => 2-Methylmaleate. (R)-2-Methylmalate <=> 2-Methylmaleate + H2O (R03896, EC 4.2.1.35). Catalysed by 3-isopropylmalate/(R)-2-methylmalate dehydratase large subunit: leuC (SA40_1816); 3-isopropylmalate/(R)-2-methylmalate dehydratase small subunit: leuD (SA40_1817).
3) 2-Methylmaleate => D-erythro-3-Methylmalate. 2-Methylmaleate + H2O <=> D-erythro-3-Methylmalate (R03898, EC 4.2.1.35). Catalysed by 3-isopropylmalate/(R)-2-methylmalate dehydratase large subunit: leuC; 3-isopropylmalate/(R)-2-methylmalate dehydratase small subunit: leuD.
4) D-erythro-3-Methylmalate => 2-Oxobutanoate. 2-Oxobutanoate + CO2 + NADH + H+ <=> D-erythro-3-Methylmalate + NAD+ (R00994, EC 1.1.1.85). Catalysed by 3-isopropylmalate dehydrogenase: leuB (SA40_1815).

Further reactions:
  N-Succinyl-LL-2,6-diaminoheptanedioate => LL-2,6-Diaminoheptanedioate. N-Succinyl-LL-2,6-diaminoheptanedioate + H2O <=> Succinate + LL-2,6-Diaminoheptanedioate (R02734, EC 3.5.1.18). Catalysed by succinyl-diaminopimelate desuccinylase: SA40_1613, SA40_1782.
  L-Threonine => 2-Oxobutanoate. L-Threonine <=> 2-Oxobutanoate + Ammonia (R00996, EC 4.3.1.19). Catalysed by threonine dehydratase: tdcB (SA40_1312), ilvA (SA40_1818).
  L-Arginine => L-Ornithine + Urea. L-Arginine + H2O <=> L-Ornithine + Urea (R00551, EC 3.5.3.1). Catalysed by arginase: rocF (SA40_1920).
  O-Phospho-L-homoserine => L-Threonine. O-Phospho-L-homoserine + H2O <=> L-Threonine + Orthophosphate (R01466, EC 4.2.3.1). Catalysed by threonine synthase: thrC (SA40_1208).
  (S)-1-Pyrroline-5-carboxylate => L-Proline. L-Proline + NADP+ <=> (S)-1-Pyrroline-5-carboxylate + NADPH + H+ (R01251, EC 1.5.1.2). Catalysed by pyrroline-5-carboxylate reductase: SA40_1375.
  3-Phospho-D-glycerate <=> 3-Phosphonooxypyruvate. 3-Phospho-D-glycerate + NAD+ <=> 3-Phosphonooxypyruvate + NADH + H+ (R01513, EC 1.1.1.95). Catalysed by D-3-phosphoglycerate dehydrogenase / 2-oxoglutarate reductase: SA40_1584.
  L-Arogenate => L-Phenylalanine. L-Arogenate <=> L-Phenylalanine + H2O + CO2 (R00691, EC 4.2.1.51). Catalysed by prephenate dehydratase: SA40_1756.
  D-Ribose 5-phosphate => 5-Phospho-alpha-D-ribose 1-diphosphate. ATP + D-Ribose 5-phosphate <=> AMP + 5-Phospho-alpha-D-ribose 1-diphosphate (R01049, EC 2.7.6.1). Catalysed by ribose-phosphate pyrophosphokinase: prs (SA40_0439).
  Pyruvate => Oxaloacetate. ATP + Pyruvate + HCO3- <=> ADP + Orthophosphate + Oxaloacetate (R00344, EC 6.4.1.1). Catalysed by pyruvate carboxylase: SA40_0985.
  3-Methyl-2-oxobutanoic acid => alpha-Isopropylmalate. alpha-Isopropylmalate + CoA <=> Acetyl-CoA + 3-Methyl-2-oxobutanoic acid + H2O (R01213, EC 2.3.3.13). Catalysed by 2-isopropylmalate synthase: SA40_0843, leuA (SA40_1814).
  alpha-Isopropylmalate => (2R,3S)-3-Isopropylmalate. (2R,3S)-3-Isopropylmalate <=> alpha-Isopropylmalate (R10170, EC 4.2.1.33). Catalysed by 3-isopropylmalate/(R)-2-methylmalate dehydratase large subunit: leuC; 3-isopropylmalate/(R)-2-methylmalate dehydratase small subunit: leuD.
  (2R,3S)-3-Isopropylmalate => 4-Methyl-2-oxopentanoate. (2R,3S)-3-Isopropylmalate + NAD+ <=> 4-Methyl-2-oxopentanoate + CO2 + NADH + H+ (R10052, EC 1.1.1.85). Catalysed by 3-isopropylmalate dehydrogenase: leuB.
  L-Glutamate => L-Glutamine. ATP + L-Glutamate + Ammonia <=> ADP + Orthophosphate + L-Glutamine (R00253, EC 6.3.1.2). Catalysed by glutamine synthetase: glnA (SA40_1181).
  L-Glutamine => L-Glutamate. 2 L-Glutamate + NADP+ <=> L-Glutamine + 2-Oxoglutarate + NADPH + H+ (R00114, EC 1.4.1.13). Catalysed by glutamate synthase (NADPH) large chain: gltA (SA40_0410); glutamate synthase (NADPH) small chain: gltB (SA40_0411).
  L-Threonine <=> Glycine. L-Threonine <=> Glycine + Acetaldehyde (R00751, EC 4.1.2.48). Catalysed by threonine aldolase: SA40_1199.
  Glycine <=> L-Serine. 5,10-Methylenetetrahydrofolate + Glycine + H2O <=> Tetrahydrofolate + L-Serine (R00945, EC 2.1.2.1). Catalysed by glycine hydroxymethyltransferase: glyA (SA40_1872).
  L-Serine => Pyruvate. L-Serine <=> Pyruvate + Ammonia (R00220, EC 4.3.1.17, 4.3.1.19). Catalysed by L-serine dehydratase: SA40_2283, SA40_2284; threonine dehydratase: tdcB, ilvA.
  (S)-1-Pyrroline-5-carboxylate => L-Proline. L-Proline + NAD+ <=> (S)-1-Pyrroline-5-carboxylate + NADH + H+ (R01248, EC 1.5.1.2). Catalysed by pyrroline-5-carboxylate reductase: SA40_1375.
  O-Phospho-L-serine => L-Cysteine. O-Phospho-L-serine + Hydrogen sulfide <=> L-Cysteine + Orthophosphate (R07274, EC 2.5.1.47). Catalysed by cysteine synthase: SA40_0452.
  L-Histidinol => L-Histidine. L-Histidinol + 2 NAD+ + H2O <=> L-Histidine + 2 NADH + 2 H+ (R01158, EC 1.1.1.23). Catalysed by histidinol dehydrogenase: hisD.
  L-Leucine <=> 4-Methyl-2-oxopentanoate. L-Leucine + 2-Oxoglutarate <=> 4-Methyl-2-oxopentanoate + L-Glutamate (R01090, EC 2.6.1.42). Catalysed by branched-chain amino acid aminotransferase: SA40_0494.

Modules complete in this genome:
  Valine/isoleucine biosynthesis, pyruvate => valine / 2-oxobutanoate => isoleucine (M00019)
  Cysteine biosynthesis, serine => cysteine (M00021)
  Shikimate pathway, phosphoenolpyruvate + erythrose-4P => chorismate (M00022)
  Tryptophan biosynthesis, chorismate => tryptophan (M00023)
  Formaldehyde assimilation, ribulose monophosphate pathway (M00345)
  Citrate cycle, first carbon oxidation, oxaloacetate => 2-oxoglutarate (M00010)
  Glycolysis, core module involving three-carbon compounds (M00002)
  PRPP biosynthesis, ribose-5P => PRPP (M00005)
  Pentose phosphate pathway, non-oxidative phase, fructose-6P => ribose-5P (M00007)
  Methionine biosynthesis, aspartate => homoserine => methionine (M00017)
  Threonine biosynthesis, aspartate => homoserine => threonine (M00018)
  Isoleucine biosynthesis, threonine => 2-oxobutanoate => isoleucine (M00570)
  Pentose phosphate pathway, archaea, fructose-6P => ribose-5P (M00580)
  Leucine biosynthesis, 2-oxoisovalerate => 2-oxoisocaproate (M00432)
  Arginine biosynthesis, ornithine => arginine (M00844)
